KBase model GCF_000018325.1: Glycerolipid metabolism
Organism: Alkaliphilus oremlandii OhILAs
4 reactions and 6 genes.
The model file names no subsystems; reactions are grouped by the subsystem or pathway that their identifiers have in BiGG, VMH, KEGG or MetaCyc, so a group may be only a fragment of its pathway.

- NAD + Glycerol ⇌ NADH + H+ + Glycerone in the cytosol. glycerol:NAD+ 2-oxidoreductase (EC 1.1.1.6), encoded by CLOS_RS12000.
- ATP + Glycerol ⇌ ADP + H+ + Glycerol-3-phosphate in the cytosol. ATP:glycerol 3-phosphotransferase (EC 2.7.1.30), encoded by CLOS_RS05165.
- NAD + Glycerol ⇌ NADH + H+ + D-Glyceraldehyde in the cytosol. Glycerol:NAD+ oxidoreductase (EC 1.1.1.-, 1.1.1.1, 1.1.1.21), encoded by CLOS_RS04385 and CLOS_RS03250 and CLOS_RS04110.
- H2O + NAD + D-Glyceraldehyde → NADH + 2 H+ + Glycerate in the cytosol. D-Glyceraldehyde:NAD+ oxidoreductase (EC 1.2.1.3), encoded by CLOS_RS03275.

Genes: CLOS_RS12000, CLOS_RS05165, CLOS_RS04385, CLOS_RS03250, CLOS_RS04110, CLOS_RS03275